Pathway: Phosphonate and phosphinate metabolism - Acidithiobacillus caldus SM-1
KEGG pathway acu00440
Organism: Acidithiobacillus caldus SM-1 (Prokaryotes > Bacteria > other Pseudomonadota > Acidithiobacillus)
Genes are placed on KEGG's reference pathway by orthology. The organism may not use every step.
Class: Metabolism > Metabolism of other amino acids

[Reactions]
  alpha-D-Ribose 1,2-cyclic phosphate 5-phosphate => D-Ribose 1,5-bisphosphate. alpha-D-Ribose 1,2-cyclic phosphate 5-phosphate + H2O <=> D-Ribose 1,5-bisphosphate (R10205, EC 3.1.4.55). Catalysed by phosphoribosyl 1,2-cyclic phosphate phosphodiesterase: Atc_1954.
